Taurine and hypotaurine metabolism in Bacillus cereus (strain ATCC 10987)
Subsystem of Path2Models BMID000000141421, a genome-scale metabolic model of Bacillus cereus (strain ATCC 10987). It holds 6 reactions and 8 genes.
The model assigns no subsystems; reactions are grouped by the KEGG pathway of their KEGG reaction, so a group may be only a fragment of its pathway. Arrows are two-way because the pipeline did not curate directions.

- H2O + L-alanine zwitterion + NAD(+) <=> H(+) + NADH(2-) + NH4(+) + pyruvate in the intracellular. L-Alanine:NAD+ oxidoreductase (deaminating) (EC 1.4.1.1), encoded by BCE_0659 or BCE_4758. KEGG R00396.
- H2O + NAD(+) + L-glutamate <=> H(+) + NADH(2-) + NH4(+) + 2-oxoglutarate in the intracellular. L-glutamate:NAD+ oxidoreductase (deaminating) (EC 1.4.1.2, 1.4.1.3, 1.4.1.4), encoded by BCE_1617 or BCE_0585 or BCE_1674. KEGG R00243.
- CoA + acetyl phosphate(2-) <=> acetyl-CoA(4-) + phosphate in the intracellular. acetyl-CoA:phosphate acetyltransferase (EC 2.3.1.8), encoded by BCE_5516. KEGG R00230.
- H(+) + L-cysteate(1-) <=> CO(2) + taurine in the intracellular. 3-Sulfo-L-alanine carboxy-lyase (taurine-forming) (EC 4.1.1.-, 4.1.1.15, 4.1.1.29), encoded by BCE_2691. KEGG R01682.
- H(+) + 3-sulfino-L-alanine <=> CO(2) + hypotaurine zwitterion in the intracellular. 3-Sulfino-L-alanine carboxy-lyase (EC 4.1.1.15, 4.1.1.29), encoded by BCE_2691. KEGG R02466.
- acetyl phosphate(2-) + ADP <=> acetate + ATP in the intracellular. ATP:acetate phosphotransferase (EC 2.7.2.1, 2.7.2.15), encoded by BCE_4773. KEGG R00315.

Genes: BCE_0659, BCE_4758, BCE_1617, BCE_0585, BCE_1674, BCE_5516, BCE_2691, BCE_4773